Biosynthesis of unsaturated fatty acids in Saccharomyces cerevisiae S288C
Subsystem of Model Exported from COBRA Toolbox (hongzhonglu/yeast_GEM_multi_omics_analysis), a genome-scale metabolic model of Saccharomyces cerevisiae S288C. It holds 15 reactions and 5 genes.

1. peroxisomal acyl-CoA thioesterase (r_0847)
   H2O + palmitoyl-CoA => coenzyme A + H+ + palmitate  (cytoplasm)
   Genes: TES1

2. elongase II or III (3-oxoicosanoyl-CoA) (r_2157)
   malonyl-CoA + H+ + stearoyl-CoA => carbon dioxide + coenzyme A + 3-oxoicosanoyl-CoA  (cytoplasm)
   Genes: ELO2 or ELO3

3. B-ketoacyl-CoA reductase (3-hydroxyicosanoyl-CoA) (r_2164)
   H+ + 3-oxoicosanoyl-CoA + NADPH => NADP(+) + 3-hydroxyicosanoyl-CoA  (cytoplasm)
   Genes: IFA38

4. elongase II or III (3-oxodocosanoyl-CoA) (r_2158)
   malonyl-CoA + H+ + icosanoyl-CoA => carbon dioxide + coenzyme A + 3-oxodocosanoyl-CoA  (cytoplasm)
   Genes: ELO2 or ELO3

5. B-ketoacyl-CoA reductase (3-hydroxydocosanoyl-CoA) (r_2165)
   H+ + 3-oxodocosanoyl-CoA + NADPH => NADP(+) + 3-hydroxydocosanoyl-CoA  (cytoplasm)
   Genes: IFA38

6. elongase II or III (3-oxotetracosanoyl-CoA) (r_2159)
   malonyl-CoA + H+ + docosanoyl-CoA => carbon dioxide + coenzyme A + 3-oxotetracosanoyl-CoA  (cytoplasm)
   Genes: ELO2 or ELO3

7. B-ketoacyl-CoA reductase (3-hydroxytetracosanoyl-CoA) (r_2166)
   H+ + 3-oxotetracosanoyl-CoA + NADPH => NADP(+) + 3-hydroxytetracosanoyl-CoA  (cytoplasm)
   Genes: IFA38
   Note: MetaNetX ID curated (PR #220)

8. elongase III (3-oxohexacosanoyl-CoA) (r_2160)
   malonyl-CoA + H+ + tetracosanoyl-CoA => carbon dioxide + coenzyme A + 3-oxohexacosanoyl-CoA  (cytoplasm)
   Genes: ELO3

9. B-ketoacyl-CoA reductase ((S)-3-hydroxyhexacosanoyl-CoA) (r_2167)
   H+ + 3-oxohexacosanoyl-CoA + NADPH => NADP(+) + (S)-3-hydroxyhexacosanoyl-CoA  (cytoplasm)
   Genes: IFA38

10. B-ketoacyl-CoA reductase ((S)-3-hydroxytetradecanoyl-CoA) (r_2161)
   H+ + 3-oxotetradecanoyl-CoA + NADPH => NADP(+) + (S)-3-hydroxytetradecanoyl-CoA  (cytoplasm)
   Genes: IFA38

11. B-ketoacyl-CoA reductase ((S)-3-hydroxypalmitoyl-CoA) (r_2162)
   H+ + 3-oxopalmitoyl-CoA + NADPH => NADP(+) + (S)-3-hydroxypalmitoyl-CoA  (cytoplasm)
   Genes: IFA38

12. B-ketoacyl-CoA reductase (3-hydroxyoctadecanoyl-CoA) (r_2163)
   H+ + 3-oxooctadecanoyl-CoA + NADPH => NADP(+) + 3-hydroxyoctadecanoyl-CoA  (cytoplasm)
   Genes: IFA38

13. palmitoyl-CoA desaturase (n-C16:0CoA -> n-C16:1CoA), ER membrane (r_2182)
   H+ + palmitoyl-CoA + oxygen + NADH => 2 H2O + palmitoleoyl-CoA(4-) + NAD  (cytoplasm)
   Genes: OLE1

14. stearoyl-CoA desaturase (n-C18:0CoA -> n-C18:1CoA), ER membrane (r_2183)
   H+ + stearoyl-CoA + oxygen + NADH => 2 H2O + NAD + oleoyl-CoA  (cytoplasm)
   Genes: OLE1

15. palmitoyl-CoA hydrolase (r_4583)
   H2O + trans-2,cis-9-octadecadienoyl-CoA => coenzyme A + H+ + (9Z,12Z)-octadecadienoate  (cytoplasm)
   Note: metabolites observed in metabolomics data (PR #156)

Genes: TES1, ELO2, ELO3, IFA38, OLE1